One subsystem of Path2Models BMID000000142511, a genome-scale metabolic model of Escherichia coli (strain ATCC 9637 / CCM 2024 / DSM 1116 / NCIMB 8666 / NRRL B-766 / W): 3 reactions and 5 genes.
The model assigns no subsystems; reactions are grouped by the KEGG pathway of their KEGG reaction, so a group may be only a fragment of its pathway. Arrows are two-way because the pipeline did not curate directions.

reaction | equation | compartment | EC | gene rule | PMID
ATP:D-glucose 6-phosphotransferase | H(+) + beta-D-glucose 6-phosphate(2-) + ADP ⇌ ATP + D-glucopyranose | intracellular | 2.7.1.1, 2.7.1.2 | WFL_12860 | -
FMNH2:NADP+ oxidoreductase | 2 H(+) + flavin mononucleotide + NADPH ⇌ FMNH2 + NADP(+) | intracellular | 1.5.1.-, 1.5.1.29, 1.5.1.38, 1.5.1.39 | WFL_05100 or WFL_20220 or MetaCyc_GJE5_4134_MONOMER or MetaCyc_GJE5_1044_MONOMER | -
FMNH2:NAD+ oxidoreductase | 2 H(+) + NADH(2-) + flavin mononucleotide ⇌ FMNH2 + NAD(+) | intracellular | 1.5.1.-, 1.5.1.29, 1.5.1.39, 1.5.1.41, 1.5.1.42 | WFL_20220 or WFL_05100 | -

Genes: WFL_12860, WFL_05100, WFL_20220, MetaCyc_GJE5_4134_MONOMER, MetaCyc_GJE5_1044_MONOMER

Subsystem: Butirosin and neomycin biosynthesis